One subsystem of AGORA2 Mycobacterium abscessus M152, a genome-scale metabolic model of Mycobacterium abscessus M152, version 2.01: 24 reactions and 19 genes.
Reactions are grouped by the subsystem they have in other AGORA2 strains.

reaction | equation | compartment | EC | gene rule | PMID
4-amino-4-deoxychorismate synthase | chorismate + L-glutamine → 4-amino-4-deoxychorismate + L-glutamate | cytoplasm | 2.6.1.85 | 1176125.3.2357_21.peg or 1176125.3.4644_22.peg | -
4-aminobenzoate synthase | 4-amino-4-deoxychorismate → 4-Aminobenzoate + H+ + Pyruvate | cytoplasm | 4.1.3.38 | 1176125.3.2686.peg | -
dihydropteroate synthase | 2-Amino-4-hydroxy-6-hydroxymethyl-7,8-dihydropteridine + 4-Aminobenzoate → Dihydropteroate + H2O | cytoplasm | 2.5.1.15 | Y1I_RS0100645 | -
dihydrofolate synthase | ATP + Dihydropteroate + L-glutamate → ADP + 7,8-Dihydrofolate + H+ + phosphate | cytoplasm | 6.3.2.12 | 1176125.3.949_11_19.peg | -
dihydrofolate reductase | 7,8-Dihydrofolate + NADP+ ⇌ Folate + NADPH | cytoplasm | 1.5.1.3 | Y1I_RS0105655 | -
Dihydrofolate Reductase | 7,8-Dihydrofolate + H+ + NADPH ⇌ NADP+ + 5,6,7,8-Tetrahydrofolate | cytoplasm | 1.5.1.3 | 1176125.3.1131_12.peg | -
TetrahydrofolateL-glutamate gamma-ligase (ADP-forming) | ATP + L-glutamate + 5,6,7,8-Tetrahydrofolate → ADP + H+ + phosphate + Tetrahydrofolyl-[Glu](2) | cytoplasm | 6.3.2.17 | 1176125.3.949_11_19.peg | -
dihydropteroate synthase | 2-Amino-4-hydroxy-6-hydroxymethyl-7,8-dihydropteridine diphosphate + 4-Aminobenzoate → Dihydropteroate + Diphosphate | cytoplasm | 2.5.1.15 | 1176125.3.129.peg | -
Folylpolyglutamate Synthetase (10Fthf) | 10-Formyltetrahydrofolate + ATP + 4 L-glutamate → 10-formyltetrahydrofolate-[Glu](5) + ADP + 3 H2O + H+ + phosphate | cytoplasm | 6.3.2.17 | Y1I_RS0104740 and Y1I_RS0104740 | -
alkaline phosphatase (Dihydroneopterin) | 7,8-dihydroneopterin 3-triphosphate(4-) + 3 H2O → Dihydroneopterin + 2 H+ + 3 phosphate | cytoplasm | 3.1.3.1 | Y1I_RS0122130 | -
dihydroneopterin aldolase | Dihydroneopterin → 2-Amino-4-hydroxy-6-hydroxymethyl-7,8-dihydropteridine + glycolaldehyde | cytoplasm | 4.1.2.25 | 1176125.3.128_7.peg | -
2-amino-4-hydroxy-6-hydroxymethyldihydropteridine diphosphokinase | 2-Amino-4-hydroxy-6-hydroxymethyl-7,8-dihydropteridine + ATP → 2-Amino-4-hydroxy-6-hydroxymethyl-7,8-dihydropteridine diphosphate + AMP + H+ | cytoplasm | 2.7.6.3 | 1176125.3.127.peg | -
Meso-diaminopimelate D-dehydrogenase | meso-2,6-Diaminoheptanedioate + H2O + NADP+ ⇌ H+ + L-2-Amino-6-oxopimelate + NADPH + Ammonium | cytoplasm | 1.4.1.16 | 1176125.3.2832.peg or 1176125.3.3110.peg | -
Dihydroneopterin triphosphate pyrophosphatase | 7,8-dihydroneopterin 3-triphosphate(4-) + H2O → Dihydroneopterin monophosphate + H+ + Diphosphate | cytoplasm | 3.6.1.- | - | -
Dihydroneopterin monophosphate dephosphorylase | Dihydroneopterin monophosphate + H2O → Dihydroneopterin + phosphate | cytoplasm | 3.6.1.- | - | -
5-Formethyltetrahydrofolate Cyclo-Ligase | 5-formyltetrahydrofolate(2-) + ATP → ADP + 5,10-Methenyltetrahydrofolate + phosphate | cytoplasm | 6.3.3.2 | Y1I_RS0123215 | -
Methenyltetrahydrofolate Cyclohydrolase | H2O + 5,10-Methenyltetrahydrofolate ⇌ 10-Formyltetrahydrofolate + H+ | cytoplasm | 3.5.4.9 | Y1I_RS0108280 and Y1I_RS0108280 | -
formyltetrahydrofolate deformylase | 10-Formyltetrahydrofolate + H2O → Formate + H+ + 5,6,7,8-Tetrahydrofolate | cytoplasm | 3.5.1.10 | Y1I_RS0114775 | -
Methylenetetrahydrofolate Dehydrogenase (NADP) | 5,10-Methylenetetrahydrofolate + NADP+ ⇌ 5,10-Methenyltetrahydrofolate + NADPH | cytoplasm | 1.5.1.5 | Y1I_RS0108280 and Y1I_RS0108280 | -
methylenetetrahydrofolate reductase NADPH2 | 5-Methyltetrahydrofolate + NADP+ ⇌ 2 H+ + 5,10-Methylenetetrahydrofolate + NADPH | cytoplasm | 1.5.1.20 | Y1I_RS0103195 | -
GTP 7, 8-8, 9-Dihydrolase | GTP + H2O → Formamidopyrimidine nucleoside triphosphate | cytoplasm | 3.5.4.16 | Y1I_RS0100650 | -
Formamidopyrimidine Nucleoside Triphosphate 7, 8-8, 9-Dihydrolase | Formamidopyrimidine nucleoside triphosphate + H2O → 2,5-Diaminopyrimidine nucleoside triphosphate + Formate + H+ | cytoplasm | 3.5.4.16 | Y1I_RS0100650 | -
GTP 7, 8-8, 9-Dihydrolase | 2,5-Diaminopyrimidine nucleoside triphosphate → 2,5-Diamino-6-(5-triphosphoryl-3,4-trihydroxy-2-oxopentyl)- amino-4-oxopyrimidine | cytoplasm | 3.5.4.16 | Y1I_RS0100650 | -
2-Amino-4-Hydroxy-6- (Erythro-1, 2, 3-Trihydroxypropyl) Dihydropteridine Triphosphate 7, 8-8, 9-Dihydrolase | 7,8-dihydroneopterin 3-triphosphate(4-) + H2O → 2,5-Diamino-6-(5-triphosphoryl-3,4-trihydroxy-2-oxopentyl)- amino-4-oxopyrimidine | cytoplasm | 3.5.4.16 | Y1I_RS0100650 | -

Genes: 1176125.3.2686.peg, 1176125.3.2357_21.peg, 1176125.3.4644_22.peg, Y1I_RS0122130, 1176125.3.2832.peg, 1176125.3.3110.peg, Y1I_RS0105655, 1176125.3.1131_12.peg, 1176125.3.949_11_19.peg, 1176125.3.128_7.peg, Y1I_RS0100645, 1176125.3.129.peg, Y1I_RS0104740, Y1I_RS0123215, Y1I_RS0114775, 1176125.3.127.peg, Y1I_RS0103195, Y1I_RS0108280, Y1I_RS0100650

Subsystem: Folate metabolism